Folate Metabolism in Escherichia coli (genome 562.61628)
Subsystem of BiGGr 562_61628, a genome-scale metabolic model of Escherichia coli (genome 562.61628). It holds 7 reactions and 8 genes.
The model file names no subsystems; reactions are grouped by the subsystem or pathway that their identifiers have in BiGG, VMH, KEGG or MetaCyc, so a group may be only a fragment of its pathway.

- (Z)-1,2-ethenediol + water + NAD(1-) => glycolate + 2 hydron + NADH(2-) in the cytosol. Glycolaldehyde dehydrogenase (EC 1.2.1.21), encoded by BDJGFDGB_03682.
- water + (6R)-5,10-methenyltetrahydrofolate <=> (6R)-10-formyltetrahydrofolate(2-) + hydron in the cytosol. methenyltetrahydrofolate cyclohydrolase (EC 1.5.1.15, 3.5.4.9), encoded by BDJGFDGB_02686.
- (6R)-10-formyltetrahydrofolate(2-) + water => formate + hydron + (6S)-5,6,7,8-tetrahydrofolate(2-) in the cytosol. formyltetrahydrofolate deformylase (EC 3.5.1.10), encoded by BDJGFDGB_03423.
- ATP(4-) + formate + (6S)-5,6,7,8-tetrahydrofolate(2-) => (6R)-10-formyltetrahydrofolate(2-) + ADP(3-) + hydrogenphosphate in the cytosol. formate-tetrahydrofolate ligase (EC 6.3.4.3), no gene assigned.
- glycine + NAD(1-) + (6S)-5,6,7,8-tetrahydrofolate(2-) => carbon dioxide + (6R)-5,10-methylenetetrahydrofolate(2-) + NADH(2-) + ammonium in the cytosol. Glycine Cleavage System (EC 1.4.4.2, 1.8.1.4, 2.1.2.10), encoded by BDJGFDGB_00346 and BDJGFDGB_00344 and BDJGFDGB_02184 and BDJGFDGB_00347.
- (6R)-5,10-methylenetetrahydrofolate(2-) + NADP(3-) <=> (6R)-5,10-methenyltetrahydrofolate + NADPH(4-) in the cytosol. methylenetetrahydrofolate dehydrogenase (NADP) (EC 1.5.1.5), encoded by BDJGFDGB_02686.
- water + (6R)-5,10-methenyltetrahydrofolate => (6S)-5-formyltetrahydrofolate(2-) + hydron in the cytosol. Aminomethyltransferase (EC 2.1.2.10), encoded by BDJGFDGB_05102.

Genes: BDJGFDGB_03423, BDJGFDGB_00346, BDJGFDGB_00344, BDJGFDGB_02184, BDJGFDGB_00347, BDJGFDGB_02686, BDJGFDGB_03682, BDJGFDGB_05102